iBsu1147R (tibbdc/ECMpy), a genome-scale metabolic model of Bacillus subtilis subsp. subtilis str. 168: subsystems with one or two reactions
The model file names no subsystems; reactions are grouped by the subsystem or pathway that their identifiers have in BiGG, VMH, KEGG or MetaCyc, so a group may be only a fragment of its pathway.

- 2 H2O2 -> 2 H2O + Oxygen in the cytosol. Catalase (EC 1.11.1.6), encoded by katX [BSU38630] or katE [BSU39050] or katA [BSU08820].
Subsystem: ROS Detoxification

- H+ + Pyruvate + Thiamin diphosphate -> 2-(alpha-Hydroxyethyl)thiamine diphosphate + CO2 in the cytosol. Pyruvate dehydrogenase E1 component alpha subunit (EC 1.2.4.1);Pyruvate dehydrogenase E1 component beta subunit (EC 1.2.4.1)(BSU14590);Acetolactate synthase small subunit (EC 2.2.1.6)(BSU28300);Acetolactate synthase large subunit (EC 2.2.1.6)(BSU28310);Acetolactate synthase, catabolic (EC 2.2.1.6)(BSU36010), encoded by pdhA [BSU14580] and pdhB [BSU14590].
Subsystem: Glycolysis / Gluconeogenesis;Alanine and aspartate metabolism

- Chitobiose + H2O <-> 2 N-Acetyl-D-glucosamine in the cytosol. Beta-hexosaminidase (EC 3.2.1.52), encoded by nagZ [BSU01660].
- 45 UDP-N-acetyl-D-galactosamine + 45 UDP-glucuronate <-> 45 H+ + teichuronic acid (GlcA + GalNac, 45 repeating unit) + 45 UDP + 45 UMP in the cytosol. Putative teichuronic acid biosynthesis glycosyl transferase TuaH;Putative N-acetylgalactosaminyl-diphosphoundecaprenol glucuronosyltransferase(BSU35550);Putative teichuronic acid biosynthesis glycosyl transferase TuaC(BSU35590);Putative undecaprenyl-phosphate N-acetylgalactosaminyl 1-phosphate transferase|teichuronic acid biosynthesis glycosyltransferase TuaA(BSU35610);Teichuronic acid biosynthesis protein TuaF(BSU35560);Teichuronic acid biosynthesis protein TuaE, putative secreted polysaccharide polymerase(BSU35570);Teichuronic acid biosynthesis protein TuaB(BSU35600), encoded by tuaH [BSU35540] and tuaG [BSU35550] and tuaF [BSU35560] and tuaE [BSU35570] and tuaC [BSU35590] and tuaB [BSU35600] and tuaAn [BSU35610].
Subsystem: Cell wall

- ATP + H2O -> ADP + H+ + Orthophosphate in the cytosol. ATP maintenance requirement (EC 3.6.1.15, 3.6.1.3, 3.6.1.5), no gene assigned.
Subsystem: Biomass and maintenance functions

- H2O + 2 H+ + Urea -> CO2 + 2 NH3 in the cytosol. Urease alpha subunit (EC 3.5.1.5);Urease beta subunit (EC 3.5.1.5)(BSU36650);Urease gamma subunit (EC 3.5.1.5)(BSU36660), encoded by ureC [BSU36640] and ureB [BSU36650] and ureA [BSU36660].
- L-Glutamate 5-semialdehyde + H2O + NAD+ <-> L-Glutamate + 2 H+ + NADH in the cytosol. Delta-1-pyrroline-5-carboxylate dehydrogenase (EC 1.5.1.12), encoded by rocA [BSU37780] or putC [BSU03210].
Subsystem: UREA CYCLE

- ATP + Deamino-NAD+ + NH3 -> AMP + NAD+ + Pyrophosphate in the cytosol. NAD synthetase (EC 6.3.1.5), encoded by nadE [BSU03130].
- 2 H+ + 5-Phospho-alpha-D-ribose 1-diphosphate + Pyridine-2,3-dicarboxylate -> CO2 + Nicotinate D-ribonucleotide + Pyrophosphate in the cytosol. Quinolinate phosphoribosyltransferase [decarboxylating] (EC 2.4.2.19), encoded by nadC [BSU27860].
Subsystem: NAD Biosynthesis

- 2 Acetyl-CoA <-> Acetoacetyl-CoA + CoA in the cytosol. 3-ketoacyl-CoA thiolase (EC 2.3.1.16)|Acetyl-CoA acetyltransferase (EC 2.3.1.9);3-ketoacyl-CoA thiolase [isoleucine degradation] (EC 2.3.1.16)(BSU24170), encoded by yhfS [BSU10350] or mmgA [BSU24170] or fadA [BSU32830].
- Acetoacetyl-CoA + Acetyl-CoA + H2O -> CoA + H+ + (S)-3-Hydroxy-3-methylglutaryl-CoA in the cytosol. Hydroxymethylglutaryl-CoA synthase (EC 2.3.3.10), encoded by pksG [BSU17150].
Subsystem: Cholesterol metabolism

- UDP-glucose -> UDP-4-dehydro-6-deoxy-D-glucose + H2O in the cytosol. UDP-N-acetylglucosamine 4,6-dehydratase (EC 4.2.1.-), encoded by spsMn [BSU19810].
- UDP-glucuronate <-> UDP-L-iduronate in the cytosol. UDP-glucuronate 5'-epimerase (EC 5.1.3.12), encoded by ytcB [BSU30870].
Subsystem: Amino sugar and nucleotide sugar metabolism

- Acetyl phosphate + H2O -> Acetate + 2 H+ + Orthophosphate in the cytosol. Acylphosphate phosphohydrolase (EC 3.6.1.7), putative, encoded by acyP [BSU07640].
Subsystem: Pyruvate Met

- Acetamide + H2O -> Acetate + NH3 in the cytosol. Aliphatic amidase amiE (EC 3.5.1.4), encoded by mtnU [BSU13570].
Subsystem: Alanine, aspartate and glutamate metabolism

- ATP + HCO3- + Pyruvate -> ADP + H+ + Oxaloacetate + Orthophosphate in the cytosol. Pyruvate carboxyl transferase (EC 6.4.1.1), encoded by pycA [BSU14860].
Subsystem: TCA cycle

- L-Alanine + H2O + NAD+ <-> H+ + NADH + NH3 + Pyruvate in the cytosol. Alanine dehydrogenase (EC 1.4.1.1), encoded by ald [BSU31930].
- N-Acetylornithine + L-Glutamate <-> N-Acetyl-L-glutamate + L-Ornithine in the cytosol. Glutamate N-acetyltransferase (EC 2.3.1.35)|N-acetylglutamate synthase (EC 2.3.1.1), encoded by argJ [BSU11200].
Subsystem: Amino Acid Metabolism

- L-Aspartate + ATP + H+ -> 4-Phospho-L-aspartate + ADP in the cytosol. Aspartokinase (EC 2.7.2.4), encoded by dapG [BSU16760] or lysCA [BSU28470] or thrD [BSU03790].
Subsystem: Glycine, serine and threonine metabolism;Lysine biosynthesis

- ATP + H+ + Sulfate -> Adenylyl sulfate + Pyrophosphate in the cytosol. Sulfate adenylyltransferase, dissimilatory-type (EC 2.7.7.4), encoded by yitA [BSU10920] or sat [BSU15590].
- ATP + Deoxyadenosine -> ADP + dAMP in the cytosol. Deoxyadenosine kinase (EC 2.7.1.76)|Deoxyguanosine kinase (EC 2.7.1.113), encoded by dck [BSU00140] or dgk [BSU00150].
Subsystem: Nucleotide interconversion

- ATP + NH3 + UTP -> ADP + CTP + 2 H+ + Orthophosphate in the cytosol. CTP synthase (EC 6.3.4.2), encoded by pyrG [BSU37150].
Subsystem: Nucleotide Metabolism

- CoA + 3-Oxopropanoate + NAD+ <-> Acetyl-CoA + CO2 + NADH in the cytosol. Methylmalonate-semialdehyde dehydrogenase [inositol] (EC 1.2.1.27), encoded by iolA [BSU39760].
- 3,5/4-Trihydroxycyclohexa-1,2-dione + H2O -> 2-Deoxy-5-keto-D-gluconic acid + H+ in the cytosol. Epi-inositol hydrolase (EC 3.7.1), encoded by iolD [BSU39730].
Subsystem: Inositol Metabolism

- 2 H+ + NADH + Oxygen + Salicylate -> Catechol + CO2 + H2O + NAD+ in the cytosol. Salicylate hydroxylase (EC 1.14.13.1), encoded by flvM [BSU07230].
Subsystem: Dioxin degradation

- CTP + sn-Glycerol 3-phosphate <-> CDP-glycerol + Pyrophosphate in the cytosol. Glycerol-3-phosphate cytidylyltransferase (EC 2.7.7.39), encoded by tagD [BSU35740].
- all-trans-Hexaprenyl diphosphate + Isopentenyl diphosphate -> all-trans-Heptaprenyl diphosphate + Pyrophosphate in the cytosol. Heptaprenyl diphosphate synthase component II (EC 2.5.1.30);Heptaprenyl diphosphate synthase component I (EC 2.5.1.30)(BSU22760), encoded by hepT [BSU22740] and hepS [BSU22760].
Subsystem: Teichoic acid biosynthesis

- 2-Oxoglutarate + D-Alanine -> D-Glutamate + Pyruvate in the cytosol. D-alanine aminotransferase (EC 2.6.1.21) (D-aspartate aminotransferase) (D-amino acid aminotransferase) (D-amino acid transaminase) (DAAT), encoded by dat [BSU09670].
Subsystem: Stickland Reaction

- 5-Methyltetrahydrofolate + NADP+ <-> H+ + 5,10-Methylenetetrahydrofolate + NADPH in the cytosol. 5,10-methylenetetrahydrofolate reductase (EC 1.5.1.20)|Homolog of homocysteine-binding domain, encoded by samT [BSU11010].
Subsystem: Cofactor biosynthesis: Folate biosynthesis

- 4-Hydroxybenzoyl-CoA + H2O -> 4-Hydroxybenzoate + CoA + H+ in the cytosol. 4-hydroxybenzoyl-CoA thioesterase family active site (EC 3.1.2.23), encoded by yneP [BSU18040].
Subsystem: Ubiquinone Biosynthesis

- Acetoacetate + Butanoyl-CoA <-> Butanoic acid + Acetoacetyl-CoA in the cytosol. Butyrate-acetoacetate CoA-transferase subunit B (EC 2.8.3.9);Butyrate-acetoacetate CoA-transferase subunit A (EC 2.8.3.9)(BSU38990), encoded by scoB [BSU38980] and scoA [BSU38990].
Subsystem: Lysine degradation

- 3-Phospho-D-glycerate + ATP + H+ <-> 3-Phospho-D-glyceroyl phosphate + ADP in the cytosol. Phosphoglycerate kinase (EC 2.7.2.3), encoded by pgk [BSU33930].
Subsystem: Glycolysis / Gluconeogenesis;Carbon fixation

- D-Ribulose 5-phosphate <-> D-Xylulose 5-phosphate in the cytosol. Ribulose-phosphate 3-epimerase (EC 5.1.3.1), encoded by rpe [BSU15790].
Subsystem: Pentose phosphate pathway;Carbon fixation

- 3'-AMP + H2O -> Adenosine + H+ + Orthophosphate in the cytosol. 5'-nucleotidase yjjG (EC 3.1.3.5);2',3'-cyclic-nucleotide 2'-phosphodiesterase (EC 3.1.4.16)|5'-nucleotidase (EC 3.1.3.5)(BSU07840), encoded by yfkN [BSU07840] or pynN [BSU07330].
Subsystem: Nucleic acid degradation

- 2-Oxoglutarate + D-Phenylalanine <-> D-Glutamate + Phenylpyruvate in the cytosol. D-alanine aminotransferase (EC 2.6.1.21) (D-aspartate aminotransferase) (D-amino acid aminotransferase) (D-amino acid transaminase) (DAAT), encoded by dat [BSU09670].
Subsystem: Phenylalanine metabolism

- N-Acetyl-D-mannosamine + H2O + Phosphoenolpyruvate -> N-Acetylneuraminate + H+ + Orthophosphate in the cytosol. N-acetylneuraminate synthase (EC 2.5.1.56), encoded by spsE [BSU37870].
Subsystem: Murein Biosynthesis

- D-Sedoheptulose 1,7-bisphosphate <-> Glycerone phosphate + D-Erythrose 4-phosphate in the cytosol. Fructose-bisphosphate aldolase class II (EC 4.1.2.13), encoded by fbaA [BSU37120].
Subsystem: Carbon fixation

- Dihydrofolate + NADP+ <-> Folate + H+ + NADPH in the cytosol. Dihydrofolate reductase (EC 1.5.1.3), encoded by dfrA [BSU21810].
- 5-Formyltetrahydrofolate + ATP -> ADP + 5,10-Methenyltetrahydrofolate + Orthophosphate in the cytosol. 5-formyltetrahydrofolate cyclo-ligase (EC 6.3.3.2), encoded by folN [BSU24890].
Subsystem: One carbon pool by folate

- L-2-Aminoadipate 6-semialdehyde -> H2O + H+ + 2,3,4,5-Tetrahydropyridine-2-carboxylate in the cytosol. AAPSAS (EC 1.2.1.31, 1.4.1.18), no gene assigned.
- 6-Amino-2-oxohexanoate -> 1,2-Didehydropiperidine-2-carboxylate + H2O + H+ in the cytosol. PPD2CSPp spontaneous cyclization reaction, no gene assigned.
Subsystem: Lysine metabolism

- H2O + Raffinose <-> D-Fructose + Melibiose in the cytosol. Sucrose-6-phosphate hydrolase (EC 3.2.1.26), encoded by sacA [BSU38040].
Subsystem: Raffinose Metabolism

- H2O + Trimetaphosphate <-> H+ + Triphosphate in the cytosol. Trimetaphosphate hydrolase, no gene assigned.
Subsystem: Phosphate and sulfur

- Betaine aldehyde + H2O + NADP+ <-> Betaine + 2 H+ + NADPH in the cytosol. Betaine aldehyde dehydrogenase (EC 1.2.1.8), encoded by gbsA [BSU31060].
Subsystem: Alternate Carbon and Nitrogen source, Amines and Polyamines Metabolism

- 4-Hydroxyphenylacetate + H+ + NADH + Oxygen -> 3,4-Dihydroxyphenylacetate + H2O + NAD+ in the cytosol. 4-hydroxyphenylacetate 3-monooxygenase (EC 1.14.13.3) (EC 1.14.14.9), encoded by yoaI [BSU18620].
Subsystem: 4 hydroxyphenylacetate catabolism

- 4-Nitrophenyl phosphate + H2O -> 4-Nitrophenol + H+ + Orthophosphate in the cytosol. Alkaline phosphatase (EC 3.1.3.1), encoded by phoB [BSU05740].
- Benzamide + H2O -> Benzoate + NH3 in the cytosol. Aliphatic amidase amiE (EC 3.5.1.4), encoded by mtnU [BSU13570].
Subsystem: Aminobenzoate degradation

- Cephalosporin C + H2O <-> Deacetylcephalosporin C + Acetate + H+ in the cytosol. cephalosporin C deacetylase, encoded by cah [BSU03180].
Subsystem: Penicillin and cephalosporin biosynthesis

- 4-Aminobenzoate + 2-Amino-4-hydroxy-6-hydroxymethyl-7,8-dihydropteridine <-> Dihydropteroate + H2O in the cytosol. Dihydropteroate synthase (EC 2.5.1.15), encoded by folP [BSU00770].
- 2-Amino-4-hydroxy-6-(erythro-1,2,3-trihydroxypropyl)dihydropteridine triphosphate + 3 H2O -> 2-Amino-4-hydroxy-6-(D-erythro-1,2,3-trihydroxypropyl)-7,8- dihydropteridine + 3 H+ + 3 Orthophosphate in the cytosol. Alkaline phosphatase (EC 3.1.3.1), encoded by phoB [BSU05740] or phoA [BSU09410].
Subsystem: Folate biosynthesis

- 3-Hydroxyphenylacetate + H+ + NADH + Oxygen -> 3,4-Dihydroxyphenylacetate + H2O + NAD+ in the cytosol. 4-hydroxyphenylacetate 3-monooxygenase (EC 1.14.13.3) (EC 1.14.14.9), encoded by yoaI [BSU18620].
Subsystem: Aromatic Acid Breakdown

- L-Glutamate 5-semialdehyde -> (S)-1-Pyrroline-5-carboxylate + H2O + H+ in the cytosol. L glutamate 5 semialdehyde dehydratase  reversible  mitochondrial, no gene assigned.
Subsystem: Proline Metabolism

- 5-Amino-6-(5'-phosphoribitylamino)uracil + NADP+ <-> 5-Amino-6-(5'-phosphoribosylamino)uracil + H+ + NADPH in the cytosol. 5-amino-6-(5-phosphoribosylamino)uracil reductase (EC 1.1.1.193)|Diaminohydroxyphosphoribosylaminopyrimidine deaminase (EC 3.5.4.26), encoded by ribD [BSU23280].
Subsystem: Riboflavin metabolism

- ATP + L-Glutamate + tRNA(Gln) -> AMP + L-Glutamyl-tRNA(Gln) + Pyrophosphate in the cytosol. Glutamyl-tRNA synthetase (EC 6.1.1.17)|Glutamyl-tRNA(Gln) synthetase, encoded by gltX [BSU00920].
Subsystem: tRNA Metabolism

- 3-Cyano-L-alanine + L-Glutamate + H+ -> gamma-Glutamyl-beta-aminopropiononitrile + CO2 + H2O in the cytosol. Gamma-glutamyltranspeptidase (EC 2.3.2.2), encoded by ggt [BSU18410].
Subsystem: Cyanoamino acid metabolism

- Glycochenodeoxycholate + H2O <-> Chenodeoxycholate + Glycine in the cytosol. Choloylglycine hydrolase (EC 3.5.1.24), encoded by yxeI [BSU39540].
- Glycocholate + H2O <-> 3alpha,7alpha,12alpha-Trihydroxy-5beta-cholanate + Glycine in the cytosol. Choloylglycine hydrolase (EC 3.5.1.24), encoded by yxeI [BSU39540].
Subsystem: Primary bile acid biosynthesis

- N-Acetylmuramoyl-Ala + H2O <-> N-Acetyl-D-muramoate + L-Alanine in the cytosol. Germination-specific N-acetylmuramoyl-L-alanine amidase (EC 3.5.1.28), cell wall hydrolase CwlD;N-acetylmuramoyl-L-alanine amidase cwlH precursor (EC 3.5.1.28)(BSU25710);N-acetylmuramoyl-L-alanine amidase xlyB (EC 3.5.1.28) (Cell wall hydrolase) (Autolysin)(BSU12460);N-acetylmuramoyl-L-alanine amidase xlyA (EC 3.5.1.28) (Cell wall hydrolase) (Autolysin)(BSU12810);Sporulation-specific N-acetylmuramoyl-L-alanine amidase (EC 3.5.1.28) (Cell wall hydrolase) (Autolysin)(BSU17410);N-acetylmuramoyl-L-alanine amidase cwlA (EC 3.5.1.28) (Cell wall hydrolase) (Autolysin)(BSU25900);N-acetylmuramoyl-L-alanine amidase(BSU02600);N-acetylmuramoyl-L-alanine amidase(BSU13820);N-acetylmuramoyl-L-alanine amidase(BSU22930);N-acetylmuramoyl-L-alanine amidase(BSU21410);N-acetylmuramoyl-L-alanine amidase(BSU27580);N-acetylmuramoyl-L-alanine amidase (major autolysin) (CWBP49)(BSU35620);N-acetylmuramoyl-L-alanine amidase(BSU24190);N-acetylmuramoyl-L-alanine amidase, family 4(BSU31120), encoded by cwlD [BSU01530] or cwlH [BSU25710] or xlyB [BSU12460] or xlyA [BSU12810] or cwlC [BSU17410] or cwlA [BSU25900] or cwlJ [BSU02600] or ykvT [BSU13820] or sleB [BSU22930] or blyA [BSU21410] or yrvJ [BSU27580] or lytC [BSU35620] or yqiI [BSU24190] or lytG [BSU31120].
- UDP-N-acetyl-D-glucosamine + Undecaprenyl-diphospho-N-acetylmuramoyl-L-alanyl-D-glutamyl-meso- 2,6-diaminopimeloyl-D-alanyl-D-alanine <-> Undecaprenyl-diphospho-N-acetylmuramoyl-(N-acetylglucosamine)-L- alanyl-D-glutamyl-meso-2,6-diaminopimeloyl-D-alanyl-D-alanine + UDP in the cytosol. UDP-N-acetylglucosamine--N-acetylmuramyl-(pentapeptide) pyrophosphoryl-undecaprenol N-acetylglucosamine transferase (EC 2.4.1.227), encoded by murG [BSU15220].
Subsystem: Peptidoglycan biosynthesis

- 2-Amino-4-hydroxy-6-(erythro-1,2,3-trihydroxypropyl)dihydropteridine triphosphate <-> 6-Pyruvoyltetrahydropterin + Triphosphate in the cytosol. 6-pyruvoyl tetrahydrobiopterin synthase (EC 4.2.3.12), encoded by queD [BSU13730].
Subsystem: Tetrahydrobiopterin

- L-Selenomethionine + ATP + tRNA(Met) -> AMP + Pyrophosphate + Selenomethionyl-tRNA(Met) in the cytosol. Methionyl-tRNA synthetase, encoded by metS [BSU00380].
Subsystem: Selenocompound metabolism

- Chloroacetic acid + H2O <-> Chloride + Glycolate + H+ in the cytosol. 2-haloalkanoic acid dehalogenase (EC 3.8.1.2), encoded by ysaA [BSU28940].
Subsystem: Chlorocyclohexane and chlorobenzene degradation

- 2-Hydroxy-5-methyl-cis,cis-muconate <-> 2-Oxo-5-methyl-cis-muconate in the cytosol. 4-oxalocrotonate tautomerase (EC 5.3.2.-), encoded by hmtB [BSU37540].
Subsystem: Aromatic Compounds Degradation, Toluene Pathway

- UDP-N-acetyl-D-mannosamine + N-Acetyl-D-glucosaminyldiphosphoundecaprenol <-> N-Acetyl-beta-D-mannosaminyl-1,4-N-acetyl-D- glucosaminyldiphosphoundecaprenol + UDP in the cytosol. N-acetylmannosaminyltransferase (EC 2.4.1.187), encoded by tagA [BSU35750].
Subsystem: poly(ribitol phosphate) wall teichoic acid biosynthesis I (B. subtilis)

- Isopentenyl diphosphate + all-trans-Pentaprenyl diphosphate -> all-trans-Hexaprenyl diphosphate + Pyrophosphate in the cytosol. Heptaprenyl diphosphate synthase component II (EC 2.5.1.30);Heptaprenyl diphosphate synthase component I (EC 2.5.1.30)(BSU22760), encoded by hepT [BSU22740] and hepS [BSU22760].
Subsystem: Quinone Biosynthesis

- 1-Hydroxy-2-naphthoate + 2 H+ + NADH + Oxygen -> CO2 + H2O + NAD+ + Naphthalene-1,2-diol in the cytosol. Salicylate hydroxylase (EC 1.14.13.1), encoded by flvM [BSU07230].
Subsystem: Polycyclic aromatic hydrocarbon degradation

- D-Alanine + H2O + Oxygen -> H2O2 + NH3 + Pyruvate in the cytosol. Glycine oxidase ThiO (EC 1.4.3.19), encoded by thiO [BSU11670].
Subsystem: Other Amino Acid Metabolism

- H2O + Penicillin -> H+ + Penicilloic acid in the cytosol. Probable beta-lactamase ybxI precursor (EC 3.5.2.6);Beta-lactamase class A(BSU18800);beta-lactamase(BSU01670), encoded by penP [BSU18800] or ybxI [BSU02090] or amiE [BSU01670].
- L-2,3-Dihydrodipicolinate + NAD+ <-> Dipicolinate + H+ + NADH in the cytosol. Dipicolinate synthase subunit A (EC 4.2.1.52);Dipicolinate synthase subunit B(BSU16740), encoded by spoVFA [BSU16730] and spoVFB [BSU16740].
Subsystem: Other function

- Isochorismate -> Pyruvate + Salicylate in the cytosol. Spore photoproduct lyase (EC 4.1.99.-), encoded by splB [BSU13930].
Subsystem: siderophore biosynthesis

- Apoprotein + Lipoyl-AMP <-> Protein N6-(lipoyl)lysine + AMP + H+ in the cytosol. Lipoate-protein ligase A, encoded by lipM [BSU24530].
Subsystem: Lipoic acid metabolism

- D-Glucarate -> 2-Dehydro-3-deoxy-D-glucarate + H2O in the cytosol. Glucarate dehydratase (EC 4.2.1.40), encoded by gudD [BSU02490].
Subsystem: Ascorbate and aldarate metabolism

- Fructoselysine 6-phosphate + H2O <-> D-Glucose 6-phosphate + L-Lysine in the cytosol. Fructoselysine 6-phosphate deglycase (EC 3.5.-.-), encoded by frlB [BSU32610].
Subsystem: fructoselysine and psicoselysine degradation

- tRNA(Sec) + ATP + L-Serine -> AMP + Pyrophosphate + L-Seryl-tRNA(Sec) in the cytosol. Seryl-tRNA synthetase, encoded by serS [BSU00130].
Subsystem: Aminoacyl-tRNA biosynthesis

- Demethylphosphinothricin + Acetyl-CoA -> N-Acetyldemethylphosphinothricin + CoA in the cytosol. Putative phosphinothricin acetyltransferase ywnH (PPT N-acetyltransferase) (EC 2.3.1.183), encoded by ywnH [BSU36560].
Subsystem: Phosphonate and phosphinate metabolism

- H2O + Leukotriene C4 <-> Leukotriene D4 + L-Glutamate in the cytosol. Gamma-glutamyltranspeptidase (EC 2.3.2.2), encoded by ggt [BSU18410].
Subsystem: arachidonate metabolites biosynthesis

- ATP [cytosol] + Choline sulfate, extracellular [extracellular space] + H2O [cytosol] -> ADP [cytosol] + Choline sulfate [cytosol] + H+ [cytosol] + Orthophosphate [cytosol]. Choline ABC transport system, permease protein OpuBD;Choline ABC transport system, choline-binding protein OpuBC(BSU33710);Choline ABC transport system, permease protein OpuBB(BSU33720);Choline ABC transport system, ATP-binding protein OpuBA(BSU33730);Osmotically activated L-carnitine/choline ABC transporter, permease protein OpuCD(BSU33800);Osmotically activated L-carnitine/choline ABC transporter, substrate-binding protein OpuCC(BSU33810);Osmotically activated L-carnitine/choline ABC transporter, permease protein OpuCB(BSU33820);Osmotically activated L-carnitine/choline ABC transporter, ATP-binding protein OpuCA(BSU33830), encoded by (opuBD [BSU33700] and opuBC [BSU33710] and opuBB [BSU33720] and opuBA [BSU33730]) or (opuCD [BSU33800] and opuCC [BSU33810] and opuCB [BSU33820] and opuCA [BSU33830]).
Subsystem: Transport, ABC system

- Potassium, extracellular [extracellular space] <-> Potassium [cytosol]. Potassium efflux system KefA protein|Small-conductance mechanosensitive channel, encoded by mscT [BSU14210] or mscC [BSU07940].
Subsystem: Transport, Outer Membrane Porin

- 1,4-Dihydroxy-2-naphthoate + all-trans-Heptaprenyl diphosphate + NAD+ -> 2 Demethylmenaquinone 7 + CO2 + NADH + Pyrophosphate in the cytosol. 1,4-dihydroxy-2-naphthoate octaprenyltransferase (EC 2.5.1.-), encoded by menA [BSU38490].
- 2 L-Cysteine + Heme <-> Heme C in the cytosol. Heme C synthase, no gene assigned.
Subsystem: Coenzymes and prosthetic groups

- 2-Phospho-D-glycerate, extracellular [extracellular space] + H+, extracellular [extracellular space] <-> 2-Phospho-D-glycerate [cytosol] + H+ [cytosol]. D Glycerate 2 phosphate transport inout via proton symport, no gene assigned.
Subsystem: 2PG transport

- 3-Phospho-D-glycerate, extracellular [extracellular space] + H+, extracellular [extracellular space] <-> 3-Phospho-D-glycerate [cytosol] + H+ [cytosol]. 3 Phospho D glycerate transport inout via proton symport, no gene assigned.
Subsystem: 3PG transport

- D-Galactarate, extracellular [extracellular space] + H+, extracellular [extracellular space] <-> D-Galactarate [cytosol] + H+ [cytosol]. D-glucarate permease, encoded by gudP [BSU02480].
- D-Glucarate, extracellular [extracellular space] + H+, extracellular [extracellular space] <-> D-Glucarate [cytosol] + H+ [cytosol]. D-glucarate permease, encoded by gudP [BSU02480].
Subsystem: Putative Transporters

- ATP [cytosol] + H2O [cytosol] + Sodium [cytosol] -> ADP [cytosol] + H+ [cytosol] + Sodium, extracellular [extracellular space] + Orthophosphate [cytosol]. catalyses ATP-dependent electrogenic Na+ extrusion without mechanistically coupled H+ or K+ uptake (EC 3.6.3.15, 3.6.3.7), encoded by natA [BSU02750] and natB [BSU02760].
- H+, extracellular [extracellular space] + Urate, extracellular [extracellular space] <-> H+ [cytosol] + Urate [cytosol]. Xanthine permease, encoded by pucJ [BSU32430] or pucK [BSU32440].
Subsystem: Transport, mitochondria

- D-Glutamate [cytosol] + H+ [cytosol] -> D-Glutamate, extracellular [extracellular space] + H+, extracellular [extracellular space]. D glutamate transport in via proton symport, no gene assigned.
Subsystem: DGLU transport

- CoA + NAD+ + Propanal <-> H+ + NADH + Propanoyl-CoA in the cytosol. Methylmalonate-semialdehyde dehydrogenase [inositol] (EC 1.2.1.27), encoded by iolA [BSU39760].
Subsystem: 1 2 Propanediol Catabolism

- Acetoin + CoA + NAD+ -> Acetaldehyde + Acetyl-CoA + H+ + NADH in the cytosol. Dihydrolipoamide dehydrogenase of acetoin dehydrogenase (EC 1.8.1.4);Acetoin dehydrogenase E1 component alpha-subunit (EC 1.2.4.-)(BSU08060);Acetoin dehydrogenase E1 component beta-subunit (EC 1.2.4.-)(BSU08070);Dihydrolipoamide acetyltransferase component (E2) of acetoin dehydrogenase complex (EC 2.3.1.-)(BSU08080), encoded by acoA [BSU08060] and acoB [BSU08070] and acoC [BSU08080] and acoL [BSU08090].
Subsystem: acetoin degradation

- 45(Phosphoglyceryl)-N-Acetyl-beta-D-mannosaminyl-1,4-N-acetyl-D-glucosaminyldiphosphoundecaprenol + 45 UDP-glucose <-> 45(Glucosyl-phosphoglyceryl)-N-Acetyl-beta-D-mannosaminyl-1,4-N-acetyl-D-glucosaminyldiphosphoundecaprenol + 45 UDP in the cytosol. Poly(glycerol-phosphate) alpha-glucosyltransferase (EC 2.4.1.52), encoded by tagE [BSU35730].
Subsystem: Cell wall biosynthesis

- sn-Glycerol 3-phosphate + Palmitoyl-CoA -> 1-hexadecanoyl-sn-glycerol 3-phosphate + CoA in the cytosol. Phosphate:acyl-ACP acyltransferase PlsX;Acyl-phosphate:glycerol-3-phosphate O-acyltransferase PlsY(BSU18070) (EC 2.3.1.15), encoded by plsX [BSU15890] and plsY [BSU18070].
Subsystem: Glycerolipid metabolism

- sn-Glycerol 3-phosphate + Stearoyl-CoA -> 1-octadecanoyl-sn-glycerol 3-phosphate + CoA in the cytosol. Phosphate:acyl-ACP acyltransferase PlsX;Acyl-phosphate:glycerol-3-phosphate O-acyltransferase PlsY(BSU18070) (EC 2.3.1.15), encoded by plsX [BSU15890] and plsY [BSU18070].
Subsystem: superpathway of phospholipid biosynthesis I (bacteria)

- ATP [cytosol] + Glycine, extracellular [extracellular space] + H2O [cytosol] -> ADP [cytosol] + Glycine [cytosol] + H+ [cytosol] + Orthophosphate [cytosol]. Glycine betaine ABC transport system, ATP-binding protein OpuAA (EC 3.6.3.32);Glycine betaine ABC transport system, permease protein OpuAB(BSU02990);Glycine betaine ABC transport system, glycine betaine-binding protein OpuAC(BSU03000) (EC 7.6.2.9), encoded by opuAA [BSU02980] and opuAB [BSU02990] and opuAC [BSU03000].
Subsystem: ATP-driven transport